# Teichoic acid biosynthesis - Yersinia pseudotuberculosis PA3606
KEGG pathway ypf00552
Organism: Yersinia pseudotuberculosis PA3606 (Prokaryotes > Bacteria > Enterobacteria > Yersinia)
The steps and any description are KEGG's general ones. This genome's genes are matched to them by orthology.
Class: Metabolism > Glycan biosynthesis and metabolism

Reactions
- di-trans,poly-cis-Undecaprenyl diphosphate => di-trans,poly-cis-Undecaprenyl phosphate. di-trans,poly-cis-Undecaprenyl diphosphate + H2O <=> di-trans,poly-cis-Undecaprenyl phosphate + Orthophosphate (R05627, EC 3.6.1.27). Catalysed by undecaprenyl-diphosphatase: uppP (BZ19_2824); undecaprenyl-diphosphatase: BZ19_763.
- UDP-N-acetyl-D-glucosamine + di-trans,poly-cis-Undecaprenyl phosphate => N-Acetyl-alpha-D-glucosaminyl-diphospho-ditrans,octacis-undecaprenol. UDP-N-acetyl-D-glucosamine + di-trans,poly-cis-Undecaprenyl phosphate <=> N-Acetyl-alpha-D-glucosaminyl-diphospho-ditrans,octacis-undecaprenol + UMP (R12859, EC 2.7.8.33). Catalysed by UDP-GlcNAc:undecaprenyl-phosphate/decaprenyl-phosphate GlcNAc-1-phosphate transferase: wecA (BZ19_3626).
